Pyrimidine catabolism in Staphylococcus aureus subsp aureus HO 5096 0412
Subsystem of AGORA2 Staphylococcus aureus subsp aureus HO 5096 0412, a genome-scale metabolic model of Staphylococcus aureus subsp aureus HO 5096 0412, version 2.01. It holds 10 reactions and 4 genes.

- dCMP + H2O + H+ ⇌ dUMP + Ammonium in the cytosol. DCMP Deaminase (EC 3.5.4.12), encoded by SAEMRSA15_RS08160.
- dUMP + H2O → Deoxyuridine + phosphate in the cytosol. 5-Nucleotidase (dUMP) (EC 3.1.3.5, 3.1.3.89), encoded by SAEMRSA15_RS00125.
- H2O + UMP → phosphate + Uridine in the cytosol. 5-Nucleotidase (UMP) (EC 3.1.3.5), encoded by SAEMRSA15_RS00125.
- phosphate + Uridine ⇌ alpha-D-Ribose 1-phosphate + uracil in the cytosol. Pyrimidine-Nucleoside Phosphorylase (Uracil) (EC 2.4.2.2, 2.4.2.3), encoded by SAEMRSA15_RS11250.
- cytosine + alpha-D-Ribose 1-phosphate ⇌ Cytidine + phosphate in the cytosol. pyrimidine nucleoside phosphorylase cytosine (EC 2.4.2.2), encoded by SAEMRSA15_RS11250.
- Cytidine + H2O + H+ → Ammonium + Uridine in the cytosol. Cytidine Deaminase (EC 3.5.4.5), encoded by SAEMRSA15_RS08055.
- dCMP + H2O → Deoxycytidine + phosphate in the cytosol. 5-Nucleotidase (dCMP) (EC 3.1.3.5, 3.1.3.89), encoded by SAEMRSA15_RS00125.
- Deoxycytidine + H2O + H+ → Deoxyuridine + Ammonium in the cytosol. Deoxycytidine Deaminase (EC 3.5.4.5), encoded by SAEMRSA15_RS08055.
- CMP + H2O → Cytidine + phosphate in the cytosol. 5-Nucleotidase (CMP) (EC 3.1.3.5, 3.1.3.91), encoded by SAEMRSA15_RS00125.
- dTMP + H2O → phosphate + Thymidine in the cytosol. 5-Nucleotidase (dTMP) (EC 3.1.3.35, 3.1.3.5, 3.1.3.89), encoded by SAEMRSA15_RS00125.